Phenylalanine, tyrosine and tryptophan biosynthesis in Fusobacterium necrophorum subsp. funduliforme
Subsystem of 143387.63 (emmamglass/PATHGENN), a genome-scale metabolic model of Fusobacterium necrophorum subsp. funduliforme. It holds 14 reactions and 17 genes.
The model file names no subsystems; reactions are grouped by the subsystem or pathway that their identifiers have in BiGG, VMH, KEGG or MetaCyc, so a group may be only a fragment of its pathway.
Identifiers like fnf:BSQ88_04210 are KEGG genes, often of other species, which seem to stand in for this genome's matching genes.

reaction | equation | compartment | EC | gene rule | PMID
rxn27110_c: Shikimate 5-Dehydrogenase | Shikimate + NADP <-> 3-Dehydroshikimate + NADPH + H+ | cytosol | 1.1.1.25, 1.1.1.282 | fnf:BSQ88_04210 or ptp:RCA23_c30470 | -
rxn30580_c: 3-DEHYDROQUINATE-DEHYDRATASE-RXN | 5-Dehydroquinate <-> H2O + 3-Dehydroshikimate | cytosol | 4.2.1.10 | fnf:BSQ88_04205 | -
rxn19253_c: L-Arogenate hydro-lyase (decarboxylating) | Pretyrosine + H+ -> H2O + CO2 + L-Phenylalanine | cytosol | 4.2.1.51, 4.2.1.91 | ipo:Ilyop_1568 or fva:FV113G1_16900 | -
rxn37694_c: L-arogenate:2-oxoglutarate aminotransferase | Oxaloacetate + Pretyrosine <-> L-Aspartate + Prephenate | cytosol | 2.6.1.57, 2.6.1.78 | mdv:C5Q96_00430 or fnf:BSQ88_03895 | -
rxn33346_c: Prephenate Dehydratase | Prephenate + H+ -> H2O + CO2 + Phenylpyruvate | cytosol | 4.2.1.51, 4.2.1.91 | ipo:Ilyop_1568 or fva:FV113G1_16900 | -
rxn33078_c: Prephenate Dehydrogenase | NAD + Prephenate -> NADH + CO2 + p-hydroxyphenylpyruvate | cytosol | 1.3.1.12 | lpse:FGL85_06570 | -
rxn38710_c: ATP:shikimate 3-phosphotransferase | ATP + Shikimate <-> ADP + H+ + 3-phosphoshikimate | cytosol | 2.7.1.71 | fnf:BSQ88_04730 | -
rxn33166_c: 3-Phosphoshikimate 1-Carboxyvinyltransferase | 3-phosphoshikimate + Phosphoenolpyruvate -> Phosphate + 5-O--1-Carboxyvinyl-3-phosphoshikimate | cytosol | 2.5.1.19 | fnf:BSQ88_04225 | -
rxn32460_c: Chorismate Synthase | 5-O--1-Carboxyvinyl-3-phosphoshikimate -> Phosphate + Chorismate | cytosol | 4.2.3.5 | fnf:BSQ88_04220 | -
rxn38043_c: ANS | Chorismate + L-Glutamine -> Anthranilate + Pyruvate + L-Glutamate + H+ | cytosol | 4.1.3.27 | sen:SACE_5354 or bba:Bd0234 | -
rxn38274_c: ANPRT | Anthranilate + PRPP -> N-5-phosphoribosyl-anthranilate + PPi + H+ | cytosol | 2.4.2.18 | daa:AKL17_1428 | -
rxn32242_c: Chorismate Pyruvate-Lyase (Amino-Accepting; Anthranilate-Forming) | NH3 + Chorismate -> H2O + Pyruvate + H+ + Anthranilate | cytosol | 4.1.3.27 | sen:SACE_5354 or bba:Bd0234 | -
rxn33299_c: Chorismate Mutase | Chorismate -> Prephenate | cytosol | 5.4.99.5 | fnf:BSQ88_04215 or fnf:BSQ88_08335 | -
rxn38069_c: Dahpsyn-Rxn.N | H2O + Phosphoenolpyruvate + D-Erythrose4-phosphate -> DAHP + Phosphate | cytosol | 2.5.1.54, 4.1.2.15 | fnf:BSQ88_00170 | -

Genes: sen:SACE_5354, bba:Bd0234, fnf:BSQ88_04210, ptp:RCA23_c30470, ipo:Ilyop_1568, fva:FV113G1_16900, fnf:BSQ88_04220, mdv:C5Q96_00430, fnf:BSQ88_03895, daa:AKL17_1428, fnf:BSQ88_04215, fnf:BSQ88_08335, lpse:FGL85_06570, fnf:BSQ88_04225, fnf:BSQ88_04205, fnf:BSQ88_04730, fnf:BSQ88_00170